Lactobacillus plantarum strain RI-191 (Tjmoutinho/Lactobacillus): Pyruvate metabolism
Organism: Lactiplantibacillus plantarum
9 reactions and 20 genes.
The model file names no subsystems; reactions are grouped by the subsystem or pathway that their identifiers have in BiGG, VMH, KEGG or MetaCyc, so a group may be only a fragment of its pathway.

1. (R)-Lactate:ferricytochrome-c 2-oxidoreductase (rxn00146_c), EC 1.1.2.4
   2 Cytochrome c3+ + D-Lactate <=> Pyruvate + 2 H+ + 2 Cytochrome c2+  (cytosol)
   Genes: 1590_._621_._peg_._3139 or 1590_._621_._peg_._561

2. Pyruvate:oxygen 2-oxidoreductase (phosphorylating) (rxn00152_c), EC 1.2.3.3
   O2 + Phosphate + Pyruvate + H+ => CO2 + H2O2 + Acetylphosphate  (cytosol)
   Genes: 1590_._621_._peg_._1128 or 1590_._621_._peg_._1130 or 1590_._621_._peg_._1757 or 1590_._621_._peg_._329 or 1590_._621_._peg_._331

3. ATP:pyruvate,water phosphotransferase (rxn00147_c), EC 2.7.9.2
   H2O + ATP + Pyruvate => Phosphate + AMP + Phosphoenolpyruvate + 3 H+  (cytosol)
   Genes: 1590_._621_._peg_._440

4. (R)-Lactate:NAD+ oxidoreductase (rxn00500_c), EC 1.1.1.28
   NAD + D-Lactate <=> NADH + Pyruvate + H+  (cytosol)
   Genes: (1590_._621_._peg_._3139 or 1590_._621_._peg_._561) or (1590_._621_._peg_._3139 or 1590_._621_._peg_._561)

5. (S)-Lactate:ferricytochrome-c 2-oxidoreductase (rxn00145_c), EC 1.1.2.3
   2 Cytochrome c3+ + L-Lactate <=> Pyruvate + 2 H+ + 2 Cytochrome c2+  (cytosol)
   Genes: 1590_._621_._peg_._2288 or 1590_._621_._peg_._2329 or 1590_._621_._peg_._2912 or 1590_._621_._peg_._53 or 1590_._621_._peg_._789

6. Acetyl-CoA:formate C-acetyltransferase (rxn00157_c), EC 2.3.1.54
   Acetyl-CoA + Formate <=> CoA + Pyruvate  (cytosol)
   Genes: (1590_._621_._peg_._1781 or 1590_._621_._peg_._2570) or (1590_._621_._peg_._1783 or 1590_._621_._peg_._2571)

7. oxaloacetate carboxy-lyase (pyruvate-forming) (rxn00162_c), EC 1.1.1.38, 1.1.1.40, 4.1.1.112
   Oxaloacetate + H+ => CO2 + Pyruvate  (cytosol)
   Genes: 1590_._621_._peg_._1879

8. (S)-malate:NAD+ oxidoreductase (decarboxylating) (rxn00159_c), EC 1.1.1.38, 1.1.1.39
   NAD + L-Malate => NADH + CO2 + Pyruvate  (cytosol)
   Genes: 1590_._621_._peg_._2077

9. (S)-Malate:NADP+ oxidoreductase(oxaloacetate-decarboxylating) (rxn00161_c), EC 1.1.1.40
   NADP + L-Malate => NADPH + CO2 + Pyruvate  (cytosol)
   Genes: 1590_._621_._peg_._786